AGORA 1.03 Ochrobactrum intermedium LMG 3301: Pyrimidine synthesis
Organism: Ochrobactrum intermedium LMG 3301
11 reactions and 16 genes.

1. Carbamoyl-Phosphate Synthase (Glutamine-Hydrolysing), EC 6.3.5.5
   2 ATP + L-glutamine + H2O + Bicarbonate → 2 ADP + Carbamoyl phosphate + L-glutamate(1-) + 2 H+ + phosphate  (cytosol)
   Genes: 641118.3.peg.1635 or 641118.3.peg.1640

2. aspartate carbamoyltransferase, EC 2.1.3.2
   L-aspartate(1-) + Carbamoyl phosphate → N-Carbamoyl-L-aspartate + H+ + phosphate  (cytosol)
   Genes: 641118.3.peg.3329

3. Dihydroorotase, EC 3.5.2.3
   (S)-dihydroorotate + H2O ⇌ N-Carbamoyl-L-aspartate + H+  (cytosol)
   Genes: 641118.3.peg.3330 or 641118.3.peg.737

4. CTP Synthase (Glutamine), EC 6.3.4.2
   ATP + L-glutamine + H2O + UTP → ADP + CTP + L-glutamate(1-) + 2 H+ + phosphate  (cytosol)
   Genes: 641118.3.peg.1289

5. dihydoorotic acid dehydrogenase (quinone8)
   (S)-dihydroorotate + Ubiquinone-8 → Orotate + Ubiquinol-8  (cytosol)
   Genes: 641118.3.peg.354

6. Orotidine-5-phosphate pyrophosphate phosphoribosyltransferase
   Orotate + 5-Phospho-alpha-D-ribose 1-diphosphate → Orotidine 5-phosphate + Diphosphate  (cytosol)
   Genes: 641118.3.peg.721

7. Orotidine-5-Phosphate Decarboxylase, EC 4.1.1.23
   H+ + Orotidine 5-phosphate → CO2 + UMP  (cytosol)
   Genes: 641118.3.peg.2515

8. dihydroorotic acid (menaquinone-8)
   (S)-dihydroorotate + Menaquinone 8 → Menaquinol 8 + Orotate  (cytosol)
   Genes: 641118.3.peg.354

9. thymidine kinase GTPThymidine
   GTP + Thymidine → dTMP + GDP + H+  (cytosol)

10. Uridine Kinase (ATP:Uridine), EC 2.7.1.213, 2.7.1.48
   ATP + Uridine → ADP + H+ + UMP  (cytosol)

11. yUMP synthetase
   alpha-D-Ribose 5-phosphate + uracil ⇌ H2O + Pseudouridine 5-phosphate  (cytosol)
   Genes: ((g.2725.peg.1733 or g.2725.peg.1158) and g.2725.peg.1504) or unknown genes and g.2725.peg.1909 and g.2725.peg.1486 and g.2725.peg.547 and g.2725.peg.2241)